One subsystem of AGORA2 Pseudomonas aeruginosa PA14, a genome-scale metabolic model of Pseudomonas aeruginosa PA14, version 2.01: 9 reactions and 15 genes.
Reactions are grouped by the subsystem they have in other AGORA2 strains.

1. D-2,3-Dikety 4-deoxy-epi-inisitol dehydratase, EC 3.7.1.22
   D-2,3-Diketo 4-deoxy-epi-inositol + H2O -> 5-Deoxy glucuronic acid + H+  (cytoplasm)
   Genes: CIA_RS21200

2. 1-Phosphatidyl-1D-Myo-Inositol-3, 4-Bisphosphate 4-Phosphohydrolase, EC 3.1.3.66
   H2O + 1-phosphatidyl-1D-myo-inositol 3,4-bisphosphate(5-) -> 1-phosphatidyl-1D-myo-inositol 3-phosphate(3-) + phosphate  (cytoplasm)
   Genes: CIA_RS33750

3. Inositol-1, 4, 5-Trisphosphate 3-Kinase
   ATP + 1D-myo-inositol 1,4,5-trisphosphate(6-) -> ADP + H+ + 1D-myo-inositol 1,3,4,5-tetrakisphosphate(8-)  (cytoplasm)
   Genes: CIA_RS21600 or WP_003091159.1

4. Myo-Inositol 1-Phosphatase, EC 3.1.3.25
   H2O + 1D-myo-inositol 1-phosphate(2-) -> myo-inositol + phosphate  (cytoplasm)
   Genes: CIA_RS25995

5. Inositol-3, 4-Bisphosphate 4-Phosphatase, EC 3.1.3.66
   H2O + 1D-myo-Inositol 3,4-bisphosphate -> 1D-myo-inositol 3-phosphate(2-) + phosphate  (cytoplasm)
   Genes: CIA_RS33750

6. Myo-Inositol 3-Phosphatase, EC 3.1.3.25
   H2O + 1D-myo-inositol 3-phosphate(2-) -> myo-inositol + phosphate  (cytoplasm)
   Genes: CIA_RS25995

7. Myo-Inositol 4-Phosphatase, EC 3.1.3.25
   H2O + 1D-myo-inositol 4-phosphate(2-) -> myo-inositol + phosphate  (cytoplasm)
   Genes: CIA_RS25995

8. myo-Inositol-hexakisphosphate 6-phosphohydrolase
   H2O + myo-inositol hexakisphosphate(12-) <-> myo-inositol 1,3,4,5,6-pentakisphosphate(10-) + phosphate  (cytoplasm)
   Genes: CIA_RS23050 or CIA_RS34840 or CIA_RS15075 or CIA_RS11660 or CIA_RS30000 or WP_003095681.1 or CIA_RS11940 or CIA_RS33155 or CIA_RS31860

9. ATP:1-phosphatidyl-1D-myo-inositol-4-phosphate 5-phosphotransferase
   ATP + 1-phosphatidyl-1D-myo-inositol 4-phosphate(3-) <-> ADP + H+ + phosphatidylinositol 4,5-bisphosphate  (cytoplasm)
   Genes: WP_003095833.1

Genes: CIA_RS21200, CIA_RS33750, CIA_RS21600, WP_003091159.1, CIA_RS25995, CIA_RS23050, CIA_RS34840, CIA_RS15075, CIA_RS11660, CIA_RS30000, WP_003095681.1, CIA_RS11940, CIA_RS33155, CIA_RS31860, WP_003095833.1

Subsystem: Inositol phosphate metabolism